# Cardiolipin Biosynthesis CL(10:0/18:0/20:0/24:1(11Z)) (PW005665)

Organism: Saccharomyces cerevisiae S288C
Source: YMDB

## Reactions of these enzymes among the pathway's metabolites
1. PA(10:0/18:0) + Hydrogen Ion + Cytidine triphosphate => Pyrophosphate + CDP-DG(10:0/18:0); enzyme: Phosphatidate cytidylyltransferase (CDS1), Phosphatidate cytidylyltransferase, mitochondrial (TAM41)
2. CDP-DG(10:0/18:0) + Glycerol 3-phosphate => PGP(16:0/16:0) + Hydrogen Ion + Cytidine monophosphate; enzyme: CDP-diacylglycerol--glycerol-3-phosphate 3-phosphatidyltransferase (PGS1)
3. PGP(16:0/16:0) + water => phosphate + PG(16:0/16:0); enzyme: Phosphatidylglycerophosphatase GEP4, mitochondrial (GEP4)
4. PG(16:0/16:0) + CDP-DG(20:0/24:1(11Z)) => Cytidine monophosphate + Hydrogen Ion + CL(10:0/18:0/20:0/24:1(11Z)); enzyme: Cardiolipin synthase (CRD1)
5. CL(10:0/18:0/20:0/24:1(11Z)) => 1-MLCL(0:0/10:0/18:0/20:0); enzyme: Cld1p (N1P9W4)
6. 2-MLCL(10:0/18:0/20:0/0:0) => CL(10:0/18:0/20:0/24:1(11Z)); enzyme: Taz1p (N1NWI7)

## Proteins
Probable 1-acyl-sn-glycerol-3-phosphate acyltransferase (SLC1, YDL052C, P33333); Glycerol-3-phosphate O-acyltransferase 1 (GPT1, YBL011W, P32784); Glycerol-3-phosphate O-acyltransferase 2 (GPT2, YKR067W, P36148); Lysophospholipid acyltransferase (ALE1, YOR175C, Q08548); CDP-diacylglycerol--glycerol-3-phosphate 3-phosphatidyltransferase (PGS1, YCL004W, P25578); Phosphatidate cytidylyltransferase (CDS1, YBR029C, P38221); Cardiolipin synthase (CRD1, YDL142C, Q07560); Lipase 5 (TGL5, YOR081C, Q12043); Lipase 4 (TGL4, YKR089C, P36165); Phosphatidylglycerophosphatase GEP4, mitochondrial (GEP4, YHR100C, P38812); Taz1p (N1NWI7); Cld1p (N1P9W4); Mitochondrial distribution and morphology protein 35 (MDM35, YKL053C-A, O60200); Mitochondrial distribution and morphology protein 10 (MDM10, YAL010C, P18409); Maintenance of mitochondrial morphology protein 1 (MMM1, YLL006W, P41800); Mitochondrial distribution and morphology protein 34 (MDM34, YGL219C, P53083); Phosphatidate cytidylyltransferase, mitochondrial (TAM41, YGR046W, P53230); Protein UPS1, mitochondrial (UPS1, YLR193C, Q05776); Lysophosphatidic acid:oleoyl-CoA acyltransferase 1 (LOA1, YPR139C, Q06508); Mitochondrial distribution and morphology protein 12 (MDM12, YOL009C, Q92328)

## Metabolites
Coenzyme A; Glycerol 3-phosphate; Pyrophosphate; LPA(16:0/0:0); Cytidine triphosphate; Palmityl-CoA; Dihydroxyacetone phosphate; Cytidine monophosphate; NADPH; NADP; hexadec-2-enoyl-CoA; palmitoyl-CoA; hydron; water; phosphate; PA(16:0/16:1(9Z)); CL(10:0/18:0/20:0/24:1(11Z)); 1-MLCL(0:0/10:0/18:0/20:0); 2-MLCL(10:0/18:0/20:0/0:0); CDP-DG(10:0/18:0); CDP-DG(20:0/24:1(11Z)); PA(10:0/18:0); PGP(16:0/16:0); PG(16:0/16:0); Glycerone phosphate